(bulgTherSrc)-(consets)-(minset)-(38.0) (SystemsBioinformatics/cbmpy): genome-scale metabolic model of an organism or community that the file does not name
File (bulgTherSrc)-(consets)-(minset)-(38.0).xml in the GitHub repository SystemsBioinformatics/cbmpy.
Model LBULSTR (cbmpy_fbc_model) generated with CBMPy (0.7.3.377) on Wed, 11 Nov 2015 10:56:31.

The model has 1036 reactions, 1052 metabolites and 0 genes. Metabolites by compartment: cytosol 897, extra_organism 155.
The model file names no subsystems; reactions are grouped by the subsystem or pathway that their identifiers have in BiGG, VMH, KEGG or MetaCyc, so a group may be only a fragment of its pathway.

Subsystems (reactions, genes):
- Reactions with no subsystem: 783, 0
- Transport: 155, 0
- Exchange and demand reactions: 98, 0

Biomass reaction biomass equation STU specific: 0.248041 Polysaccharide units Lactis specific + 3.2e-05 DNA of S thermophilus + 0.000148 Lipoteichoic acid n16 with 0 38 ala and 062 gal + 0.12447 peptidoglycan + 0.002332 protein for S thermophilus CNRZ1066 + 0.002674 RNA biosynthesis lactis + 18.15 ATP + 0.000241 Cardiolipin lactis specific + 0.00018 Coenzyme A + 0.000172 diglucosyl 1 2 diacylglycerol + 1e-05 FAD + 18.15 H2O + 2.4e-05 1 lysyl phosphatidyl glycerol lactis specific + 2.3e-05 monoglucosyl 1 2 diacylglycerol + 0.0018 Nicotinamide adenine dinucleotide + 0.000107 Phospatidylglycerol Lactis specific + 1e-05 5 6 7 8 Tetrahydrofolate + 1e-05 Thiamine diphosphate + 1.8e-05 Undecaprenyl diphosphate => 18.15 ADP + 18.15 H + 18.15 Phosphate

Biomass reaction biomass equation LBUL specific: 0.1294 capsular polysaccharide linkage unit LPL specific + 0.000617 DNA LPL specific + 0.01378 glycerol teichoic acid with glucose substitutions n25 + 0.1462 peptidoglycan with D lac as C terminal residue to form pentadepsipeptide + 0.00243 L plantarum specific protein composition for biomass version 60 + 0.002784 RNA LPL specific + 27.2 ATP + 1e-05 Biotin + 1.8e-05 Cardiolipin LPL specific + 0.0002 Coenzyme A + 27.2 H2O + 0.000164 1 lysyl phosphatidyl glycerol LPL specific + 0.002 Nicotinamide adenine dinucleotide + 0.000625 Phospatidylglycerol LPL specific + 1e-06 Pyridoxal 5 phosphate + 1e-05 5 6 7 8 Tetrahydrofolate + 1e-05 Thiamine diphosphate + 0.0002 Undecaprenyl diphosphate => 27.2 ADP + 27.2 H + 27.2 Phosphate